One subsystem of AGORA2 Acinetobacter baumannii UMB001, a genome-scale metabolic model of Acinetobacter baumannii UMB001, version 2.01: 5 reactions and 4 genes.

reaction | equation | compartment | EC | gene rule | PMID
Propanoate:CoA ligase (AMP-forming) irreversible | ATP + H+ + Propionate → Propinol adenylate + Diphosphate | cytosol | - | UMB001_RS0108705 | -
Propinol Adenylate:Coa Ligase (AMP-Forming) Ec:6.2.1.17 Ec:6.2.1.1 | Propinol adenylate + CoA ⇌ AMP + H+ + Propanoyl-CoA | cytosol | 6.2.1.17 | UMB001_RS0108705 | -
ATP:(R)-Glycerate 3-Phosphotransferase Ec:2.7.1.31 | ATP + D-glycerate → 3-Phospho-D-glycerate + ADP + H+ | cytosol | 2.7.1.31 | UMB001_RS0100940 | -
Isocitrate:NADP+ Oxidoreductase (Decarboxylating) Ec:1.1.1.42 | Isocitrate + NADP+ ⇌ oxalatosuccinate(3-) + H+ + NADPH | cytosol | 1.1.1.42 | UMB001_RS0100290 or UMB001_RS0100300 | -
Oxalosuccinate:NADP+ Oxidoreductase (Decarboxylating) Ec:1.1.1.42 | oxalatosuccinate(3-) + H+ → 2-Oxoglutarate + CO2 | cytosol | 1.1.1.42 | UMB001_RS0100290 or UMB001_RS0100300 | -

Subsystem: Unassigned